One subsystem of AGORA2 Escherichia coli 3 2608, a genome-scale metabolic model of Escherichia coli 3 2608, version 2.01: 18 reactions and 26 genes.

1. 5-Hydroxy-L-Tryptophan Decarboxy-Lyase, EC 4.1.1.28
   5-hydroxy-L-tryptophan + H+ → CO2 + Serotonin  (cytosol)
   Genes: EC32608_RS08020 or WP_001005579.1

2. 5-Hydroxykynurenamine Decarboxy-Lyase, EC 4.1.1.28
   5-hydroxykynurenine + H+ → 5-Hydroxykynurenamine + CO2  (cytosol)
   Genes: EC32608_RS08020 or WP_001005579.1

3. Acetyl Coenzyme A C-Acetyltransferase, EC 2.3.1.9
   2 Acetyl-CoA ⇌ Acetoacetyl-CoA + CoA  (cytosol)
   Genes: (EC32608_RS16730 or EC32608_RS08605 or WP_000438743.1 or WP_000531908.1) or (EC32608_RS14110 or EC32608_RS08605 or EC32608_RS16730 or WP_000656022.1)

4. anthranilate synthase, EC 4.1.3.27
   chorismate + L-glutamine → anthranilate + L-glutamate + H+ + Pyruvate  (cytosol)
   Genes: 869679.4.691_2_5.peg or 869679.4.692_1.peg

5. anthranilate phosphoribosyltransferase, EC 2.4.2.18
   anthranilate + 5-Phospho-alpha-D-ribose 1-diphosphate → Diphosphate + N-(5-Phospho-D-ribosyl)anthranilate  (cytosol)
   Genes: 869679.4.691_2_5.peg

6. phosphoribosylanthranilate isomerase, EC 5.3.1.24
   N-(5-Phospho-D-ribosyl)anthranilate ⇌ 1-(2-Carboxyphenylamino)-1-deoxy-D-ribulose 5-phosphate  (cytosol)
   Genes: 869679.4.690_9_6.peg

7. indole-3-glycerol-phosphate synthase, EC 4.1.1.48
   1-(2-Carboxyphenylamino)-1-deoxy-D-ribulose 5-phosphate + H+ → C-(3-Indolyl)-glycerol 3-phosphate + CO2 + H2O  (cytosol)
   Genes: 869679.4.690_9_6.peg

8. tryptophan synthase (indoleglycerol phosphate), EC 4.2.1.20
   C-(3-Indolyl)-glycerol 3-phosphate + L-serine → Glyceraldehyde 3-phosphate + H2O + L-tryptophan  (cytosol)
   Genes: 869679.4.688_10.peg or 869679.4.689_11.peg

9. (1S,2R)-1-C-(indol-3-yl)glycerol 3-phosphate, EC 4.2.1.20
   C-(3-Indolyl)-glycerol 3-phosphate ⇌ Glyceraldehyde 3-phosphate + Indole  (cytosol)
   Genes: (EC32608_RS22415 and EC32608_RS22410) or EC32608_RS03790

10. tryptophan synthase (indole), EC 4.2.1.122, 4.2.1.20
   Indole + L-serine → H2O + L-tryptophan  (cytosol)
   Genes: (EC32608_RS22410 and EC32608_RS22415) or EC32608_RS03790

11. L-Tryptophan Decarboxy-Lyase, EC 4.1.1.28
   H+ + L-tryptophan → CO2 + Tryptamine  (cytosol)
   Genes: WP_001005579.1 or EC32608_RS08020

12. Tryptophan 2-monooxygenase, EC 1.13.12.3
   O2 + L-tryptophan → CO2 + H2O + Indole-3-acetamide  (cytosol)

13. Tryptophanase (L-tryptophan) irreversible
   H2O + L-tryptophan → Indole + Ammonium + Pyruvate  (cytosol)

14. anthranilate synthase 2, EC 4.1.3.27
   chorismate + Ammonium → anthranilate + H2O + H+ + Pyruvate  (cytosol)
   Genes: (EC32608_RS22395 and EC32608_RS22400) or (EC32608_RS03960 or WP_000052205.1)

15. 5-(2-Formylethyl)-4,6-dihydroxypicolinate: NADP+ Oxidoreductase
   5-(beta-Formylethyl)-4,6-dihydroxypicolinate + H2O + NADP+ ⇌ 5-(beta-Carboxyethyl)-4,6-dihydroxypicolinate + 2 H+ + NADPH  (cytosol)
   Genes: WP_000799956.1 or EC32608_RS10735 or WP_001289165.1

16. 5-(2-Formylethyl)-4,6-dihydroxypicolinate: NAD+ Oxidoreductase
   5-(beta-Formylethyl)-4,6-dihydroxypicolinate + H2O + NAD+ ⇌ 5-(beta-Carboxyethyl)-4,6-dihydroxypicolinate + 2 H+ + NADH  (cytosol)
   Genes: WP_001289165.1 or WP_000799956.1 or EC32608_RS10735

17. Catalase, EC 1.11.1.6
   2 3-hydroxyanthranilate + 4 O2 → Cinnavalininate + 2 Hydrogen peroxide + 4 H+ + 2 superoxide  (cytosol)
   Genes: EC32608_RS20100 or EC32608_RS08085

18. Picolinic Acid Decarboxylase, EC 4.1.1.45
   cis,cis-2-amino-3-(3-oxoprop-1-enyl)but-2-enedioate + H+ → 2-aminomuconate 6-semialdehyde(1-) + CO2  (cytosol)
   Genes: WP_001265681.1

Subsystem: Tryptophan metabolism